One subsystem of Model Exported from COBRA Toolbox (hongzhonglu/yeast_GEM_multi_omics_analysis), a genome-scale metabolic model of Saccharomyces cerevisiae S288C: 7 reactions and 3 genes.

reaction | equation | compartment | EC | gene rule | PMID
4-hydroxy-L-threonine synthase | 4-(phosphonooxy)-L-threonine + H2O -> 4-hydroxy-L-threonine + phosphate | cytoplasm | - | THR4 | -
pyridoxamine 5'-phosphate oxidase | H2O + oxygen + pyridoxamine 5'-phosphate -> ammonium + hydrogen peroxide + pyridoxal 5'-phosphate | cytoplasm | - | PDX3 | -
pyridoxine 5'-phosphate oxidase | oxygen + pyridoxine 5'-phosphate -> hydrogen peroxide + pyridoxal 5'-phosphate | cytoplasm | - | PDX3 | -
pyridoxine oxidase | oxygen + pyridoxine -> hydrogen peroxide + pyridoxal | cytoplasm | - | PDX3 | -
pyridoxal oxidase | ammonium + 2 H2O + 0.5 oxygen + pyridoxal -> 2 hydrogen peroxide + pyridoxamine | cytoplasm | - | PDX3 | -
Pyridoxine:NADP+ 4-oxidoreductase | NADP(+) + pyridoxine <-> H+ + NADPH + pyridoxal | cytoplasm | - | YPR127W | -
pyridoxamine phosphatase | H2O + pyridoxamine 5'-phosphate -> phosphate + pyridoxamine | cytoplasm | - | - | -

Subsystem: Vitamin b6 metabolism